A KEGG organism pathway
Organism: Streptococcus pyogenes MGAS15252 (serotype M59) (Prokaryotes > Bacteria > Bacilli > Streptococcus)
Genes are placed on KEGG's reference pathway by orthology. The organism may not use every step.

Reaction sequence 1 (genes listed for only part of it):
Step 1: D-Ribulose 5-phosphate + Formaldehyde => D-arabino-Hex-3-ulose 6-phosphate. Reaction R05338. No gene is listed for this step.
Step 2: D-arabino-Hex-3-ulose 6-phosphate => D-Fructose 6-phosphate. Reaction R05339. No gene is listed for this step.
Step 3: D-Fructose 6-phosphate => D-Fructose 1,6-bisphosphate. ATP + D-Fructose 6-phosphate <=> ADP + D-Fructose 1,6-bisphosphate (R00756, EC 2.7.1.11). Catalysed by 6-phosphofructokinase 1: pfkA (MGAS15252_0991).
Step 4: D-Fructose 1,6-bisphosphate <=> D-Glyceraldehyde 3-phosphate. D-Fructose 1,6-bisphosphate <=> Glycerone phosphate + D-Glyceraldehyde 3-phosphate (R01068, EC 4.1.2.13). Catalysed by fructose-bisphosphate aldolase, class II: fba (MGAS15252_1451).

Further reactions:
* Glycine => L-Serine. 5,10-Methylenetetrahydrofolate + Glycine + H2O <=> Tetrahydrofolate + L-Serine (R00945, EC 2.1.2.1). Catalysed by glycine hydroxymethyltransferase: glyA (MGAS15252_0867).
* 2-Phospho-D-glycerate <=> Phosphoenolpyruvate. 2-Phospho-D-glycerate <=> Phosphoenolpyruvate + H2O (R00658, EC 4.2.1.11). Catalysed by enolase 1/2/3: eno (MGAS15252_0584).
* Phosphoenolpyruvate => Oxaloacetate. Orthophosphate + Oxaloacetate <=> H2O + Phosphoenolpyruvate + CO2 (R00345, EC 4.1.1.31). Catalysed by phosphoenolpyruvate carboxylase: ppc (MGAS15252_0531).
* Acetate <=> Acetyl phosphate. ATP + Acetate <=> ADP + Acetyl phosphate (R00315, EC 2.7.2.1). Catalysed by acetate kinase: ackA (MGAS15252_0128).
* Acetyl phosphate <=> Acetyl-CoA. Acetyl-CoA + Orthophosphate <=> CoA + Acetyl phosphate (R00230, EC 2.3.1.8). Catalysed by phosphate acetyltransferase: eutD (MGAS15252_0851).
* Coenzyme F420-0 => Coenzyme F420-1. Coenzyme F420-0 + GTP + L-Glutamate <=> Coenzyme F420-1 + GDP + Orthophosphate (R09399, EC 6.3.2.31). Catalysed by coenzyme F420-0:L-glutamate ligase / coenzyme F420-1:gamma-L-glutamate ligase: MGAS15252_0472.
* Coenzyme F420-1 => Coenzyme F420. Coenzyme F420-1 + GTP + L-Glutamate <=> Coenzyme F420 + GDP + Orthophosphate (R09400, EC 6.3.2.34). Catalysed by coenzyme F420-0:L-glutamate ligase / coenzyme F420-1:gamma-L-glutamate ligase: MGAS15252_0472.
* L-Serine => 5,10-Methylenetetrahydromethanopterin. L-Serine + 5,6,7,8-Tetrahydromethanopterin <=> 5,10-Methylenetetrahydromethanopterin + Glycine + H2O (R09099, EC 2.1.2.1). Catalysed by glycine hydroxymethyltransferase: glyA.
* 2-Phospho-D-glycerate <=> 3-Phospho-D-glycerate (R01518, EC 5.4.2.11). Catalysed by 2,3-bisphosphoglycerate-dependent phosphoglycerate mutase: gpmA (MGAS15252_1103).

This pathway is Methane metabolism - Streptococcus pyogenes MGAS15252 (serotype M59).
KEGG pathway stg00680
Class: Metabolism > Energy metabolism
